One subsystem of AGORA2 Staphylococcus aureus M1223, a genome-scale metabolic model of Staphylococcus aureus M1223, version 2.01: 4 reactions and 4 genes.

- Adenine + 5-Phospho-alpha-D-ribose 1-diphosphate => AMP + Diphosphate in the cytosol. Adenine Phosphoribosyltransferase (EC 2.4.2.7, 2.4.2.8), encoded by WWA_RS15340.
- Guanine + 5-Phospho-alpha-D-ribose 1-diphosphate => GMP + Diphosphate in the cytosol. Guanine Phosphoribosyltransferase (EC 2.4.2.22, 2.4.2.7, 2.4.2.8), encoded by WWA_RS09385.
- Hypoxanthine + 5-Phospho-alpha-D-ribose 1-diphosphate => IMP + Diphosphate in the cytosol. Hypoxanthine Phosphoribosyltransferase (Hypoxanthine) (EC 2.4.2.8), encoded by WWA_RS09385.
- 5-Phospho-alpha-D-ribose 1-diphosphate + uracil => Diphosphate + UMP in the cytosol. uracil phosphoribosyltransferase (EC 2.4.2.9), encoded by WWA_RS12790 and (WWA_RS17820 or WWA_RS12790).

Subsystem: Nucleotide salvage pathway